One subsystem of model_acaldus_new (ruirnunes/MicrobialCommunity), a genome-scale metabolic model of an organism or community that the file does not name: 4 reactions and 3 genes.

- L-Tyrosine + 2-Oxoglutarate ⇌ L-Glutamate + 3-(4-Hydroxyphenyl)pyruvate in the inside. L-Tyrosine + 2-Oxoglutarate <=> 3-(4-Hydroxyphenyl)pyruvate + L-Glutamate (EC 2.6.1.57, 2.6.1.5, 2.6.1.1, 2.6.1.9), encoded by AEK57005 or AEK57604 or AEK58038.
- L-Dopachrome + 3,4-Dihydroxy-L-phenylalanine ⇌ 2-Carboxy-2,3-dihydro-5,6-dihydroxyindole + Dopaquinone in the inside. L-Dopachrome + 3,4-Dihydroxy-L-phenylalanine <=> 2-Carboxy-2,3-dihydro-5,6-dihydroxyindole + Dopaquinone, no gene assigned.
- Dopaquinone ⇌ 2-Carboxy-2,3-dihydro-5,6-dihydroxyindole in the inside. Dopaquinone <=> 2-Carboxy-2,3-dihydro-5,6-dihydroxyindole, no gene assigned.
- L-Dopachrome ⇌ 5,6-Dihydroxyindole + CO2 in the inside. L-Dopachrome <=> 5,6-Dihydroxyindole + CO2, no gene assigned.

Subsystem: Tyrosine metabolism